Path2Models BMID000000141442: Polycyclic aromatic hydrocarbon degradation
Organism: Mycobacterium vanbaalenii (strain DSM 7251 / PYR-1)
13 reactions and 25 genes.
The model assigns no subsystems; reactions are grouped by the KEGG pathway of their KEGG reaction, so a group may be only a fragment of its pathway. Arrows are two-way because the pipeline did not curate directions.

1. Protocatechuate:oxygen 3,4-oxidoreductase (decyclizing), EC 1.13.11.3
   2 H(+) + 3-carboxy-cis,cis-muconate(3-) ⇌ 3,4-dihydroxybenzoate + dioxygen  (intracellular)
   Genes: Mvan_0560 or Mvan_0561 or MetaCyc_GIWR_564_MONOMER or MetaCyc_GIWR_565_MONOMER

2. 4,5-Dihydroxyphthalate carboxy-lyase (3,4-dihydroxybenzoate-forming), EC 4.1.1.55
   H(+) + 4,5-dihydroxyphthalate(2-) ⇌ CO(2) + 3,4-dihydroxybenzoate  (intracellular)
   Genes: Mvan_3157 or MetaCyc_GIWR_3176_MONOMER

3. 4-Hydroxyphthalate carboxy-lyase, EC 4.1.1.55
   H(+) + 4-Hydroxyphthalate ⇌ CO(2) + 3-hydroxybenzoate  (intracellular)
   Genes: Mvan_3157

4. R05843, EC 1.13.11.-
   H(+) + NADH(2-) + phenanthrene + dioxygen ⇌ (3S,4R)-3,4-dihydrophenanthrene-3,4-diol + NAD(+)  (intracellular)
   Genes: Mvan_0483 or Mvan_0487 or Mvan_0488

5. R05649, EC 1.2.1.-
   H2O + 1-Hydroxy-2-naphthaldehyde + NAD(+) ⇌ H(+) + H(+) + NADH(2-) + 1-hydroxy-2-naphthoate  (intracellular)
   Genes: Mvan_0486

6. 1-hydroxy-2-naphthoate:oxygen 1,2-oxidoreductase (decyclizing), EC 1.13.11.38
   H(+) + (3Z)-4-(2-carboxyphenyl)-2-oxobut-3-enoate(2-) ⇌ 1-hydroxy-2-naphthoate + dioxygen  (intracellular)
   Genes: Mvan_0468

7. R05650, EC 1.13.11.-
   H(+) + 2-Hydroxy-2H-benzo[h]chromene-2-carboxylate ⇌ phenanthrene-3,4-diol + dioxygen  (intracellular)
   Genes: Mvan_0545

8. R07687, EC 1.14.-.-
   2 H(+) + dioxygen + acene + 2 e(-) ⇌ Anthracene-9,10-dihydrodiol  (intracellular)
   Genes: Mvan_0600 or Mvan_0675 or Mvan_0682 or Mvan_1038 or Mvan_2021 or Mvan_5712

9. (3Z)-4-(2-carboxyphenyl)-2-oxobut-3-enoate 2-formylbenzoate-lyase (pyruvate-forming), EC 4.1.2.34
   H2O + (3Z)-4-(2-carboxyphenyl)-2-oxobut-3-enoate(2-) ⇌ 2-formylbenzoate + pyruvate  (intracellular)
   Genes: Mvan_0469

10. R05648, EC 4.1.2.-
   pyruvate + 1-Hydroxy-2-naphthaldehyde ⇌ H2O + cis-4-(1'-Hydroxynaphth-2'-yl)-2-oxobut-3-enoate  (intracellular)
   Genes: Mvan_0472

11. R05657, EC 2.1.1.-
   1-phenanthrol + CH3-R ⇌ L-argininium(1+) + 1-methoxyphenanthrene  (intracellular)
   Genes: Mvan_0154 or Mvan_0241 or Mvan_0663 or Mvan_1552 or Mvan_2475

12. R09180, EC 2.1.1.-
   CH3-R + 1-Hydroxy-6-methoxypyrene ⇌ 1,6-Dimethoxypyrene + L-argininium(1+)  (intracellular)
   Genes: Mvan_0154 or Mvan_0241 or Mvan_0663 or Mvan_1552 or Mvan_2475

13. R09177, EC 2.1.1.-
   H(+) + S-adenosyl-L-homocysteine + 1-Methoxypyrene ⇌ S-adenosyl-L-methionine + 1-Hydroxypyrene  (intracellular)
   Genes: Mvan_0154 or Mvan_0241 or Mvan_0663 or Mvan_1552 or Mvan_2475